KBase model GCF_000091565.1, a genome-scale metabolic model of Erwinia amylovora CFBP1430: subsystems with one or two reactions
The model file names no subsystems; reactions are grouped by the subsystem or pathway that their identifiers have in BiGG, VMH, KEGG or MetaCyc, so a group may be only a fragment of its pathway.

- H2O + ATP + GTP + Sulfate ⇌ Phosphate + PPi + GDP + H+ + APS in the cytosol. Sulfate adenyltransferase, encoded by EAMY_RS20935 and EAMY_RS20930.
- H2S2O3 + O-Acetyl-L-serine + trdrd → Acetate + H+ + Sulfite + L-Cysteine + trdox in the cytosol. O3-acetyl-L-serine:thiosulfate 2-amino-2-carboxyethyltransferase (reducing, L-cysteine-forming) (EC 2.5.1.47, 2.5.1.49), encoded by EAMY_RS28860 and EAMY_RS28825.
Subsystem: Cysteine Metabolism

- S-Ribosylhomocysteine → Homocysteine + 4-5-dihydroxy-2-3-pentanedione in the cytosol. S-ribosylhomocysteine lyase (EC 4.4.1.21), encoded by EAMY_RS21230.
Subsystem: S-adenosyl-L-methionine cycle I

- Glycerol-3-phosphate + Ubiquinone-8 → Glycerone-phosphate + Ubiquinol-8 in the cytosol. sn-glycerol 3-phosphate:ubiquinone-8 oxidoreductase (EC 1.1.5.3, 1.1.99.5), encoded by EAMY_RS33305.
- Glycerol-3-phosphate + 2-Demethylmenaquinone 8 → Glycerone-phosphate + 2-Demethylmenaquinol 8 in the cytosol. anaerobic glycerol-3-phosphate dehydrogenase (EC 1.1.5.3, 1.1.99.5), encoded by EAMY_RS33305.
Subsystem: glycerol-3-phosphate to cytochrome bo oxidase electron transfer

- D-Arabinose5-phosphate ⇌ D-Ribulose5-phosphate in the cytosol. D-arabinose-5-phosphate aldose-ketose-isomerase (EC 5.3.1.13), encoded by EAMY_RS18915 and EAMY_RS31450.
Subsystem: superpathway of (Kdo)2-lipid A biosynthesis

- H2O + PPi → 2 Phosphate + H+ in the cytosol. diphosphate phosphohydrolase (EC 3.6.1.1), encoded by EAMY_RS31730.
Subsystem: (aminomethyl)phosphonate degradation

- 3 H+ + kdo2-lipid a + ADP-L-glycero-D-manno-heptose ⇌ ADP + heptosyl-kdo2-lipidA in the cytosol. heptosyltransferase I (LPS core synthesis) (EC 2.4.-.-), encoded by EAMY_RS17740.
- ADP-L-glycero-D-manno-heptose + heptosyl-kdo2-lipidA ⇌ ADP + heptosyl-heptosyl-kdo2-lipidA in the cytosol. heptosyltransferase II (LPS core synthesis) (EC 2.-.-.-), encoded by EAMY_RS17695 and EAMY_RS17745 and EAMY_RS17720.
Subsystem: Lipid A-core biosynthesis (E. coli K-12)

- NADH + O2 + 2 H+ + 1-Hydroxy-2-naphthoate → H2O + NAD + CO2 + 1,2-Naphthalenediol in the cytosol. 1-hydroxy-2-naphthoate,NADH:oxygen oxidoreductase (2-hydroxylating, decarboxylating) (EC 1.14.13.1, 1.14.13.135), encoded by EAMY_RS25535.
Subsystem: Polycyclic aromatic hydrocarbon degradation

- Acetyl-CoA + Spermidine → CoA + H+ + N1-Acetylspermidine in the cytosol. Spermidine acetyltransferase (EC 2.3.1.57), encoded by EAMY_RS29840.
Subsystem: spermine and spermidine degradation I

- S-Dihydroorotate + Menaquinone 8 → Orotate + Menaquinol 8 in the cytosol. dihydroorotic acid (menaquinone-8) (EC 1.3.3.1), encoded by EAMY_RS19505 and EAMY_RS23830.
Subsystem: Purine and Pyrimidine Biosynthesis

- L-Glutamate + L-3-Cyanoalanine ⇌ H2O + gamma-Glutamyl-beta-cyanoalanine in the cytosol. (5-Glutamyl)-peptide:amino-acid 5-glutamyltransferase (EC 2.3.2.2), encoded by EAMY_RS33375 and EAMY_RS19715 and EAMY_RS21455.
Subsystem: Cyanoamino acid metabolism

- Glycerol [cytosol] ⇌ Glycerol [extracellular space]. glycerol transport in/out via diffusion reversible, encoded by EAMY_RS17890.
Subsystem: glycerol degradation I

- NADH + FMN + 2 H+ → NAD + FMNH2 in the cytosol. FMNH2:NAD+ oxidoreductase (EC 1.5.1.-, 1.5.1.29, 1.5.1.39), encoded by EAMY_RS23825.
Subsystem: Butirosin and neomycin biosynthesis

- Isopentenyldiphosphate + all-trans-Hexaprenyl diphosphate → PPi + H+ + all-trans-Heptaprenyl diphosphate in the cytosol. trans-hexaprenyltranstransferase (EC 2.5.1.-, 2.5.1.30), encoded by EAMY_RS18965.
Subsystem: Teichoic acid biosynthesis

- Glycerol-3-phosphate + strcoa → CoA + 1-octadecanoyl-sn-glycerol 3-phosphate in the cytosol. acyl-CoA:sn-glycerol-3-phosphate 1-O-acyltransferase (EC 2.3.1.15), encoded by EAMY_RS32675 or (EAMY_RS24265 and EAMY_RS19395).
Subsystem: superpathway of phospholipid biosynthesis I (bacteria)

- Sedoheptulose 1,7-bisphosphate ⇌ Glycerone-phosphate + D-Erythrose4-phosphate in the cytosol. Sedoheptulose 1,7-bisphosphate D-glyceraldehyde-3-phosphate-lyase (EC 4.1.2.-, 4.1.2.13), encoded by EAMY_RS20305.
- D-fructose-6-phosphate + Glyceraldehyde3-phosphate ⇌ D-Xylulose5-phosphate + D-Erythrose4-phosphate in the cytosol. D-Fructose 6-phosphate:D-glyceraldehyde-3-phosphate glycolaldehyde transferase (EC 2.2.1.1), encoded by EAMY_RS20290 and EAMY_RS28920.
Subsystem: Carbon fixation in photosynthetic organisms

- ATP + NH3 + Undecaprenyl-diphospho-N-acetylmuramoyl-(N-acetylglucosamine)-L-alanyl-D-glutamyl-L-lysyl-D-alanyl-D-alanine → ADP + Phosphate + H+ + Undecaprenyl-diphospho-N-acetylmuramoyl-(N-acetylglucosamine)-L-alanyl-D-glutaminyl-L-lysyl-D-alanyl-D-alanine in the cytosol. Undecaprenyl-diphospho-N-acetylmuramoyl-(N-acetylglucosamine)- (EC 6.3.1.2), encoded by EAMY_RS17455.
Subsystem: Peptidoglycan Metabolism

- H+ [extracellular space] + Uridine [extracellular space] ⇌ H+ [cytosol] + Uridine [cytosol]. Uridine permease, encoded by EAMY_RS17630 and EAMY_RS28740.
- Phosphoenolpyruvate [cytosol] + CELB [extracellular space] ⇌ Pyruvate [cytosol] + cellobiose 6-phoshate [cytosol]. cellobiose transport via PEP:Pyr PTS, encoded by (EAMY_RS19735 and EAMY_RS19730) or EAMY_RS19740.
Subsystem: Transport, periplasmatic

- NAD + BDOH ⇌ NADH + H+ + ACTN in the cytosol. (R,R)-Butane-2,3-diol:NAD+ oxidoreductase (EC 1.1.1.4), encoded by EAMY_RS27445.
- ATP + CoA + Acetoacetate → PPi + AMP + H+ + Acetoacetyl-CoA in the cytosol. Acetoacetate:CoA ligase (AMP-forming) (EC 6.2.1.16), encoded by EAMY_RS26615 and EAMY_RS30420.
Subsystem: Butanoate metabolism

- ATP + Lipoate ⇌ PPi + Lipoyl-AMP in the cytosol. ATP:lipoate adenylyltransferase (EC 2.7.7.63), encoded by EAMY_RS31060.
Subsystem: Lipoic acid metabolism

- 2 H+ + 2 O2- → O2 + H2O2 in the cytosol. Superoxide:superoxide oxidoreductase (EC 1.15.1.1), encoded by EAMY_RS34105.
Subsystem: superoxide radicals degradation

- H2O + GTP → Formate + H+ + 7,8-Dihydroneopterin 3'-triphosphate in the cytosol. GTP 7,8-8,9-dihydrolase (EC 3.5.4.16), encoded by EAMY_RS27905.
- 1-4-Dihydroxy-2-naphthoate + Farnesylfarnesylgeraniol → CO2 + PPi + 2-Demethylmenaquinol 8 in the cytosol. 1,4-dihydroxy-2-naphthoate octaprenyltransferase (EC 2.5.1.74), no gene assigned.
Subsystem: superpathway of chorismate metabolism

- L-Malate + Ubiquinone-8 → Oxaloacetate + Ubiquinol-8 in the cytosol. FAD-dependent malate dehydrogenase (EC 1.1.5.4, 1.1.99.16), encoded by EAMY_RS25645 and EAMY_RS17840.
Subsystem: TCA cycle VII (acetate-producers)

- H2O + Glucose-1-phosphate → Phosphate + D-Glucose in the cytosol. D-Glucose-1-phosphate phosphohydrolase (EC 3.1.3.10), encoded by EAMY_RS23960.
Subsystem: glucose and glucose-1-phosphate degradation

- H+ + H2CO3 ⇌ H2O + CO2 in the cytosol. carbonate hydro-lyase (carbon-dioxide-forming) (EC 4.2.1.1), encoded by EAMY_RS25635 and EAMY_RS31525 and EAMY_RS30300.
Subsystem: Nitrogen metabolism

- NADH + O2 + 2 H+ + SALC → H2O + NAD + CO2 + Catechol in the cytosol. salicylate,NADH:oxygen oxidoreductase (1-hydroxylating, decarboxylating) (EC 1.14.13.1), encoded by EAMY_RS25535.
Subsystem: Dioxin degradation

- NADH [cytosol] + 4.5 H+ [cytosol] + Ubiquinone-8 [cytosol] ⇌ NAD [cytosol] + 3.5 H+ [extracellular space] + Ubiquinol-8 [cytosol]. NADH dehydrogenase (ubiquinone-8 & 3.5 protons) (EC 1.6.5.3), encoded by EAMY_RS28285 and EAMY_RS28280 and EAMY_RS28270 and EAMY_RS28310 and EAMY_RS28250 and EAMY_RS28255 and EAMY_RS28295 and EAMY_RS28275 and EAMY_RS28265 and EAMY_RS28300 and EAMY_RS28305 and EAMY_RS28260 and EAMY_RS28290.
Subsystem: Oxidoreduction of electron transfer metabolites

- Isopentenyldiphosphate + Farnesyldiphosphate → PPi + H+ + trans,trans,cis-Geranylgeranyl diphosphate in the cytosol. Farnesyl diphosphate:Isopentenyl diphosphate farnesyl cistransferase (EC 2.5.1.-), encoded by EAMY_RS30100.
Subsystem: rubber biosynthesis

- H2O + FAD + H+ + D-Alanine ⇌ NH3 + Pyruvate + FADH2 in the cytosol. D-Amino acid dehydrogenase (EC 1.4.99.1), encoded by EAMY_RS33570 and EAMY_RS26560.
Subsystem: Alanine and Aspartate Metabolism

- NAD + 6-Phospho-D-gluconate ⇌ NADH + CO2 + D-Ribulose5-phosphate in the cytosol. rxn11040 (EC 1.1.1.343, 1.1.1.44), encoded by EAMY_RS27600.
Subsystem: heterolactic fermentation

- ADP [cytosol] + Phosphate [cytosol] + 4 H+ [extracellular space] ⇌ H2O [cytosol] + ATP [cytosol] + 3 H+ [cytosol]. F(1)-ATPase (EC 3.6.3.14, 7.1.2.2), encoded by EAMY_RS34355 and EAMY_RS34360 and EAMY_RS34340 and EAMY_RS34345 and EAMY_RS34380 and EAMY_RS34350.
Subsystem: ATP biosynthesis

- H2O + Salicin-6P → D-glucose-6-phosphate + Saligenin in the cytosol. 6-phospho-beta-glucosidase, encoded by EAMY_RS19720 and EAMY_RS19725.
Subsystem: Carbohydrates and related molecules

- S-Adenosyl-L-methionine + UroporphyrinogenIII ⇌ S-Adenosyl-homocysteine + H+ + Precorrin 1 in the cytosol. S-adenosyl-L-methionine:uroporphyrinogen-III C-methyltransferase (EC 2.1.1.107), encoded by EAMY_RS20925.
- S-Adenosyl-L-methionine + Precorrin 1 ⇌ S-Adenosyl-homocysteine + Precorrin 2 in the cytosol. S-adenosyl-L-methionine:precorrin-1 C-methyltransferase (EC 2.1.1.107), encoded by EAMY_RS20925.
Subsystem: adenosylcobalamin biosynthesis II (aerobic)

- L-Alanine ⇌ D-Alanine in the cytosol. alanine racemase (EC 5.1.1.1), encoded by EAMY_RS26555.
- ATP + 2 D-Alanine → ADP + Phosphate + H+ + Ala-Ala in the cytosol. D-AlanineD-Alanine ligase (ADP-forming) (EC 6.3.2.4), no gene assigned.
Subsystem: D-Alanine metabolism

- D-Lactate + Ubiquinone-8 → Pyruvate + Ubiquinol-8 in the cytosol. D-lactate dehydrogenase (EC 1.1.-.-, 1.1.2.4, 1.1.5.-), encoded by EAMY_RS23215 and EAMY_RS25950.
Subsystem: superpathway of methylglyoxal degradation

- NADH + H+ + Ubiquinone-8 → NAD + Ubiquinol-8 in the cytosol. dihydronicotinamide adenine dinucleotide-coenzyme Q reductase (EC 1.6.5.2, 1.6.5.3, 1.6.5.9), encoded by EAMY_RS24360.
- Succinate + Ubiquinone-8 ⇌ Fumarate + Ubiquinol-8 in the cytosol. fumarate reductase complex (i.e. FRD, involved in anaerobic respiration, repressed in aerobic respiration) (EC 1.3.5.1, 1.3.99.1), encoded by EAMY_RS22890 or (EAMY_RS22880 and EAMY_RS24670 and EAMY_RS22885) or (EAMY_RS22890 and EAMY_RS22895).
Subsystem: aerobic respiration I (cytochrome c)

- Isopentenyldiphosphate + Geranylgeranyl diphosphate → PPi + H+ + pendp in the cytosol. geranylgeranyl-diphosphate:isopentenyl-diphosphate transtransferase (EC 2.5.1.81), encoded by EAMY_RS18965.
Subsystem: ophiobolin F biosynthesis

- NAD + (R)-3-Hydroxybutanoate ⇌ NADH + H+ + Acetoacetate in the cytosol. (R)-3-Hydroxybutanoate:NAD+ oxidoreductase (EC 1.1.1.30), encoded by EAMY_RS22560.
Subsystem: Synthesis and degradation of ketone bodies

- UDP-N-acetylglucosamine + Undecaprenylphosphate ⇌ UMP + Undecaprenyl diphospho N-acetyl-glucosamine in the cytosol. UDP-N-acetyl-D-glucosamine:undecaprenyl-phosphate N-acetyl-D-glucosamine phosphotransferase (EC 2.7.8.33), encoded by EAMY_RS18130.
Subsystem: enterobacterial common antigen biosynthesis

- Isopentenyldiphosphate + pendp → PPi + H+ + all-trans-Hexaprenyl diphosphate in the cytosol. PPTT (EC 2.5.1.-, 2.5.1.33), encoded by EAMY_RS18965.
Subsystem: Quinone Biosynthesis

- Homocysteine + S-Methyl-L-methionine ⇌ 2 L-Methionine + H+ in the cytosol. S-methylmethionine homocysteine transmethylase (EC 2.1.1.10), encoded by EAMY_RS22445.
Subsystem: L-methionine salvage from L-homocysteine

- H2O + Pyruvate + Ubiquinone-8 → CO2 + Acetate + Ubiquinol-8 in the cytosol. pyruvic (cytochrome b1) dehydrogenase (EC 1.2.2.2, 1.2.5.1), encoded by EAMY_RS23595.
Subsystem: pyruvate to cytochrome bo oxidase electron transfer

- ATP + CoA + ocdca → PPi + AMP + H+ + strcoa in the cytosol. acyl-coenzyme A ligase (EC 6.2.1.3), encoded by EAMY_RS26615 and EAMY_RS30420.
- ATP + CoA + Myristic acid → PPi + AMP + H+ + Myristoyl-CoA in the cytosol. acyl-coenzyme A ligase (EC 6.2.1.3), encoded by EAMY_RS26615 and EAMY_RS30420.
Subsystem: long-chain fatty acid activation

- Succinate + H+ + Cystathionine ⇌ L-Cysteine + O-Succinyl-L-homoserine in the cytosol. O-Succinyl-L-homoserine succinate-lyase (adding cysteine) (EC 2.5.1.48), encoded by EAMY_RS17945 and EAMY_RS30310.
Subsystem: Methionine and cysteine metabolism

- NAD + 3-Hydroxyisobutyrate ⇌ NADH + H+ + 3-Oxo-2-methylpropanoate in the cytosol. 3-Hydroxy-2-methylpropanoate:NAD+ oxidoreductase (EC 1.1.1.31), encoded by EAMY_RS28565 and EAMY_RS18395.
- NAD + 2-Isopropylmalate → NADH + CO2 + 4MOP in the cytosol. 3-isopropylmalate dehydrogenase, no gene assigned.
Subsystem: Valine, leucine, and isoleucine metabolism

- Fumarate + FADH2 → FAD + Succinate + H+ in the cytosol. Succinate:(acceptor) oxidoreductase (EC 1.3.99.1), encoded by EAMY_RS22880 or EAMY_RS22885 or (EAMY_RS22890 and EAMY_RS22895) or EAMY_RS24670.
Subsystem: Carbon fixation pathways in prokaryotes

- NAD + CoA + 2-Oxoglutarate ⇌ NADH + CO2 + Succinyl-CoA in the cytosol. 2-Oxoglutarate dehydrogenase complex (EC 1.2.1.M9, 1.2.4.2, 1.8.1.4), encoded by EAMY_RS22900 or EAMY_RS22905.
Subsystem: superpathway of cytosolic glycolysis (plants), pyruvate dehydrogenase and TCA cycle

- H+ [extracellular space] + K+ [cytosol] ⇌ H+ [cytosol] + K+ [extracellular space]. potassium transport out via proton antiport (EC 2.A.37.-.-), encoded by EAMY_RS18410 or EAMY_RS32805.
Subsystem: Channel-type facilitator

- UDP-glucose + D-glucose-6-phosphate ⇌ UDP + Trehalose 6-phosphate in the cytosol. UDPglucose:D-glucose-6-phosphate 1-alpha-D-glucosyltransferase (EC 2.4.1.15), encoded by EAMY_RS27010 and EAMY_RS28200.
Subsystem: trehalose biosynthesis I

- H2O + DKDI → H+ + DKH in the cytosol. rxn03931 (EC 3.7.1.-), encoded by EAMY_RS33505.
Subsystem: Inositol Metabolism

- AMP + Triphosphate ⇌ ADP + PPi in the cytosol. adenylate kinase (Inorganic triphosphate), encoded by EAMY_RS22240.
Subsystem: Nucleotide Metabolism

- H2O + 4-Nitrophenyl phosphate → Phosphate + PNP in the cytosol. 4-Nitrophenyl phosphate phosphohydrolase (EC 3.1.3.1, 3.1.3.2, 3.1.3.41), encoded by EAMY_RS27095.
Subsystem: Aminobenzoate degradation

- S-Dihydroorotate + Ubiquinone-8 → Orotate + Ubiquinol-8 in the cytosol. (S)-dihydroorotate:quinone oxidoreductase (EC 1.3.3.1, 1.3.5.2), encoded by EAMY_RS19505 and EAMY_RS23830.
Subsystem: superpathway of histidine, purine, and pyrimidine biosynthesis

- NADP + H+ + Reducedferredoxin ⇌ NADPH + Oxidizedferredoxin in the cytosol. Ferredoxin:NADP+ oxidoreductase (EC 1.18.1.2), encoded by EAMY_RS17865.
Subsystem: Respiration

- ATP + Sedoheptulose7-phosphate ⇌ ADP + H+ + Sedoheptulose 1,7-bisphosphate in the cytosol. ATP:Sedoheptulose 7-phosphate 1-phosphotransferase (EC 2.7.1.11), encoded by EAMY_RS17815.
Subsystem: sedoheptulose bisphosphate bypass

- Pyruvate + H+ ⇌ CO2 + Acetaldehyde in the cytosol. pyruvate carboxy-lyase (acetaldehyde-forming) (EC 4.1.1.1), encoded by EAMY_RS28720.
Subsystem: pyruvate fermentation to ethanol II

- ATP + Formate + GAR → ADP + Phosphate + H+ + N-Formyl-GAR in the cytosol. glycinamide ribonucleotide transformylase (EC 2.1.2.-), encoded by EAMY_RS26805.
Subsystem: superpathway of purine nucleotides de novo biosynthesis II

- NADP + D-glucose-6-phosphate ⇌ NADPH + H+ + 6-phospho-D-glucono-1-5-lactone in the cytosol. D-glucose-6-phosphate:NADP+ 1-oxidoreductase (EC 1.1.1.363, 1.1.1.49), encoded by EAMY_RS26810.
Subsystem: pentose phosphate pathway (oxidative branch) I

- ATP + CoA + octadecenoate → PPi + AMP + Octadecenoyl-CoA in the cytosol. fatty-acid--CoA ligase (octadecenoate), encoded by EAMY_RS26615 and EAMY_RS30420.
Subsystem: Fatty acid activation

- 12 NADPH + Acetyl-CoA + 17 H+ + 6 Malonyl-CoA → 5 H2O + 12 NADP + 7 CoA + 6 CO2 + Myristic acid in the cytosol. b-ketoacyl synthetase (n-C14:0), no gene assigned.
Subsystem: Lipids

- NAD + CoA + 4MOP → NADH + CO2 + Isovaleryl-CoA in the cytosol. 4-methyl-2-oxopentanoate:NAD+ oxidoreductase (CoA-mehtylpropanoylating) (EC 1.2.1.25), no gene assigned.
Subsystem: L-leucine degradation I

- 16 NADPH + 15 H+ + Acetoacetyl-ACP + 7 Malonyl-acyl-carrierprotein- → 8 H2O + 16 NADP + 7 CO2 + 7 ACP + Octadecanoyl-ACP in the cytosol. Fatty acid biosynthesis (n-C18:0), no gene assigned.
Subsystem: Fatty acid synthesis

- Pyruvate + L-Aspartate4-semialdehyde → 2 H2O + H+ + Dihydrodipicolinate in the cytosol. L-Aspartate-4-semialdehyde hydro-lyase (adding pyruvate and cyclizing) (EC 4.2.1.52), no gene assigned.
Subsystem: L-lysine biosynthesis I

- NAD + CoA + 3MOP → NADH + CO2 + 2-Methylbutyryl-CoA in the cytosol. (S)-3-methyl-2-oxopentanoate:NAD+ 2-oxidoreductase (CoA-methylbutanoylating) (EC 1.2.1.-, 1.2.1.25), no gene assigned.
Subsystem: L-isoleucine degradation I